beta-Alanine metabolism in Thermus thermophilus JL-18
Subsystem of Path2Models BMID000000142516, a genome-scale metabolic model of Thermus thermophilus JL-18. It holds 8 reactions and 7 genes.
The model assigns no subsystems; reactions are grouped by the KEGG pathway of their KEGG reaction, so a group may be only a fragment of its pathway. Arrows are two-way because the pipeline did not curate directions.

1. S-adenosylmethioninamine:spermidine 3-aminopropyltransferase, EC 2.5.1.16, 2.5.1.22
   H(+) + 5'-S-methyl-5'-thioadenosine + spermine(4+) <-> spermidine(3+) + S-adenosylmethioninaminium  (intracellular)
   Genes: TtJL18_1224

2. 3-Hydroxypropionyl-CoA hydro-lyase, EC 4.2.1.116, 4.2.1.17
   H2O + acryloyl-CoA(4-) <-> 3-hydroxypropanoyl-CoA(4-)  (intracellular)
   Genes: TtJL18_0185

3. (R)-Pantoate:beta-alanine ligase (AMP-forming), EC 6.3.2.1
   H(+) + diphosphate(3-) + AMP + (R)-pantothenate <-> beta-alanine zwitterion + ATP + (R)-pantoate  (intracellular)
   Genes: TtJL18_0269

4. beta-alanine:2-oxoglutarate aminotransferase, EC 2.6.1.19, 2.6.1.55
   3-oxopropanoate + L-glutamate <-> beta-alanine zwitterion + 2-oxoglutarate  (intracellular)
   Genes: TtJL18_2079 or TtJL18_1184

5. L-aspartate 1-carboxy-lyase (beta-alanine-forming), EC 4.1.1.11, 4.1.1.15
   H(+) + L-aspartate(1-) <-> CO(2) + beta-alanine zwitterion  (intracellular)
   Genes: TtJL18_1466

6. L-Alanine:3-oxopropanoate aminotransferase, EC 2.6.1.18
   3-oxopropanoate + L-alanine zwitterion <-> beta-alanine zwitterion + pyruvate  (intracellular)
   Genes: TtJL18_1184 or TtJL18_2079

7. 3-Oxopropanoate:NAD+ oxidoreductase (decarboxylating, CoA-acetylating), EC 1.2.1.-, 1.2.1.18, 1.2.1.27
   CoA + 3-oxopropanoate + NAD(+) <-> NADH(2-) + CO(2) + acetyl-CoA(4-)  (intracellular)
   Genes: TtJL18_2080

8. 3-Oxopropanoate:NADP+ oxidoreductase (decarboxylating, CoA-acetylating), EC 1.2.1.-, 1.2.1.18
   CO(2) + acetyl-CoA(4-) + NADPH <-> CoA + 3-oxopropanoate + NADP(+)  (intracellular)
   Genes: TtJL18_2080

Genes: TtJL18_1224, TtJL18_0185, TtJL18_2080, TtJL18_2079, TtJL18_1184, TtJL18_0269, TtJL18_1466